One subsystem of Path2Models BMID000000142078, a genome-scale metabolic model of Dehalococcoides mccartyi BTF08: 1 reaction and 1 gene.
The model assigns no subsystems; reactions are grouped by the KEGG pathway of their KEGG reaction, so a group may be only a fragment of its pathway. Arrows are two-way because the pipeline did not curate directions.

1. (1S,2R)-1-C-(indol-3-yl)glycerol 3-phosphate D-glyceraldehyde-3-phosphate-lyase, EC 4.1.2.8, 4.2.1.20
   indole + D-glyceraldehyde 3-phosphate <=> (1S,2R)-1-C-(indol-3-yl)glycerol 3-phosphate(2-)  (intracellular)
   Genes: btf_1356
   KEGG R02340

Subsystem: Benzoxazinoid biosynthesis